One subsystem of acIII-FNE-F8 (celawson87/reverseEcology), a genome-scale metabolic model of an organism or community that the file does not name: 11 reactions and 13 genes.
The model file names no subsystems; reactions are grouped by the subsystem or pathway that their identifiers have in BiGG, VMH, KEGG or MetaCyc, so a group may be only a fragment of its pathway.

1. serine O-acetyltransferase, EC 2.3.1.30
   Acetyl-CoA + L-Serine → CoA + O-Acetyl-L-serine  (cytosol)
   Genes: acIII-FNE-F8_CDS_2928

2. O3-Acetyl-L-serine acetate-lyase (adding hydrogen sulfide), EC 2.5.1.47, 2.5.1.65
   H2S + O-Acetyl-L-serine → Acetate + H+ + L-Cysteine  (cytosol)
   Genes: acIII-FNE-F8_CDS_2929

3. L-Cysteine L-homocysteine-lyase (deaminating), EC 4.1.99.1, 4.4.1.1, 4.4.1.28
   H2O + L-Cysteine → NH3 + Pyruvate + H2S  (cytosol)
   Genes: acIII-FNE-F8_CDS_3388

4. O-Acetyl-L-homoserine acetate-lyase (adding methanethiol), EC 2.5.1.49, 4.2.99.10
   H2S + O-Acetyl-L-homoserine → Acetate + H+ + Homocysteine  (cytosol)
   Genes: acIII-FNE-F8_CDS_4039 or acIII-FNE-F8_CDS_4610 or acIII-FNE-F8_CDS_4611

5. S-Adenosyl-L-homocysteine hydrolase, EC 3.3.1.1
   H2O + S-Adenosyl-homocysteine ⇌ Homocysteine + Adenosine  (cytosol)
   Genes: acIII-FNE-F8_CDS_4459 or acIII-FNE-F8_CDS_4534

6. S-Adenosyl-L-methionine:L-homocysteine S-methyltransferase, EC 2.1.1.10
   S-Adenosyl-L-methionine + Homocysteine → S-Adenosyl-homocysteine + L-Methionine + H+  (cytosol)
   Genes: acIII-FNE-F8_CDS_2537

7. ATP:L-methione S-adenosyltransferase, EC 2.5.1.6
   H2O + ATP + L-Methionine → Phosphate + PPi + S-Adenosyl-L-methionine  (cytosol)
   Genes: acIII-FNE-F8_CDS_3723

8. L-methionine:oxidized-thioredoxin S-oxidoreductase, EC 1.8.4.13, 1.8.4.14
   H2O + L-Methionine + trdox ⇌ L-Methionine S-oxide + trdrd  (cytosol)
   Genes: acIII-FNE-F8_CDS_4152

9. O-Acetyl-L-homoserine acetate-lyase (adding methanethiol)
   H2S2O3 + O-Acetyl-L-homoserine + trdrd → Acetate + Sulfite + Homocysteine + trdox  (cytosol)
   Genes: acIII-FNE-F8_CDS_4039 or acIII-FNE-F8_CDS_4610 or acIII-FNE-F8_CDS_4611

10. O-Succinyl-L-homoserine succinate-lyase (adding cysteine), EC 2.5.1.-, 2.5.1.48
   H2S + O-Succinyl-L-homoserine → Succinate + H+ + Homocysteine  (cytosol)
   Genes: acIII-FNE-F8_CDS_4039 or acIII-FNE-F8_CDS_4610 or acIII-FNE-F8_CDS_4611

11. Acetyl-CoA:L-homoserine O-acetyltransferase, EC 2.3.1.31
   Acetyl-CoA + L-Homoserine → CoA + O-Acetyl-L-homoserine  (cytosol)
   Genes: acIII-FNE-F8_CDS_4754 or acIII-FNE-F8_CDS_4040

Subsystem: Cysteine and methionine metabolism